purine nucleobases degradation I (anaerobic) in an organism or community that the file does not name
Subsystem of output_orthofinder_from_sf301 (PaulineGHG/aucomana), a genome-scale metabolic model of an organism or community that the file does not name. It holds 3 reactions and 3 genes.

- ATP + acetate <-> ADP + acetyl phosphate in the cytosol. acetate kinase, encoded by ECIAI1_2371.
- a 5,10-methenyltetrahydrofolate + H2O <-> an N10-formyltetrahydrofolate + H+ in the cytosol. 5,10-methylene-tetrahydrofolate dehydrogenase; 5,10-methylene-tetrahydrofolate cyclohydrolase, encoded by ECIAI1_0531.
- an N10-formyltetrahydrofolate + H2O -> a tetrahydrofolate + formate + H+ in the cytosol. formyltetrahydrofolate deformylase, encoded by ECIAI1_1252.